Sco4_ver4 (Streptomyces_coelicolor-GEM): genome-scale metabolic model of Streptomyces coelicolor A3(2)

The model has 2291 reactions, 1924 metabolites and 1617 genes. Metabolites by compartment: cytoplasm 1724, extracellular 200.

Subsystems (reactions, genes):
- Cell Envelope Biosynthesis: 238, 57
- Glycerophospholipid Metabolism: 218, 22
- Exchange: 216, 0
- Cofactor and Prosthetic Group Biosynthesis: 213, 175
- Transport, Membrane: 167, 174
- Alternate Carbon Metabolism: 115, 134
- Nucleotide Salvage Pathway: 104, 53
- Inorganic Ion Transport and Metabolism: 59, 69
- Membrane Lipid Metabolism: 45, 29
- Undecylprodigiosin Biosynthesis: 42, 23
- Arginine and Proline Metabolism: 37, 49
- Valine, Leucine, and Isoleucine Metabolism: 33, 41
- Tyrosine, Tryptophan, and Phenylalanine Metabolism: 31, 37
- Threonine and Lysine Metabolism: 24, 47
- Calcium-Dependent Antibiotics Biosynthesis: 22, 24
- Glycolysis/Gluconeogenesis: 21, 47
- Purine and Pyrimidine Biosynthesis: 21, 24
- Reactions with no subsystem: 21, 21
- Methionine Metabolism: 20, 21
- tRNA Charging: 20, 27
- Actinorhodin Biosynthesis: 19, 15
- Oxidative Phosphorylation: 17, 89
- Unassigned: 16, 30
- Histidine Metabolism: 15, 18
- Pentose Phosphate Pathway: 15, 27
- Cysteine Metabolism: 11, 21
- Murein Recycling: 11, 7
- Citric Acid Cycle: 10, 26
- Murein Biosynthesis: 10, 11
- Alanine and Aspartate Metabolism: 8, 12
- Anaplerotic Reactions: 8, 10
- Folate Metabolism: 8, 15
- Glycine and Serine Metabolism: 8, 14
- Inositol Phosphate Metabolism: 8, 11
- Pyruvate Metabolism: 7, 13
- Benzoate Metabolism: 6, 9
- Glutamate Metabolism: 6, 10
- Nitrogen Metabolism: 6, 18
- Propanoate Metabolism: 6, 13
- flaviolin dimer and mompain biosynthesis: 6, 5
- Teichoic Acid Biosynthesis: 5, 0
- albaflavenone biosynthesis: 5, 2
- Ectoine Biosynthesis: 4, 6
- Germicidin Biosynthesis: 4, 2
- xyloglucan degradation II (exoglucanase): 4, 2
- hopanoid biosynthesis (bacteria): 4, 3
- 3,6-anhydro-alpha-L-galactopyranose degradation: 4, 6
- toluene degradation to benzoyl-CoA (anaerobic): 4, 6
- Butanoate Metabolism: 3, 6
- L-ascorbate biosynthesis IV: 3, 2
- factor 420 biosynthesis: 3, 3
- NADH repair: 3, 1
- neurosporene biosynthesis: 3, 2
- pyruvate decarboxylation to acetyl CoA: 3, 10
- D-glucuronate degradation II: 3, 2
- 2,4-dinitrotoluene degradation: 3, 2
- 2-oxoisovalerate decarboxylation to isobutanoyl-CoA: 3, 8
- L-arabinose degradation IV;L-arabinose degradation III: 3, 2
- cyclohexanol degradation: 3, 4
- geosmin biosynthesis: 3, 1
- 4-hydroxyphenylacetate degradation: 3, 8
- Aminobenzoate degradation: 3, 5
- Glyoxylate Metabolism: 2, 4
- propane degradation II;propane degradation I: 2, 7
- uracil degradation I (reductive): 2, 3
- L-histidine biosynthesis: 2, 1
- mycolyl-arabinogalactan-peptidoglycan complex biosynthesis: 2, 2
- 4-toluenesulfonate degradation I: 2, 3
- D-galacturonate degradation II: 2, 2
- dTDP-D-olivose, dTDP-D-oliose and dTDP-D-mycarose biosynthesis: 2, 1
- 3-phenylpropanoate and 3-(3-hydroxyphenyl)propanoate degradation to 2-oxopent-4-enoate: 2, 6
- factor 430 biosynthesis;cob(II)yrinate a,c-diamide biosynthesis II (late cobalt incorporation);cob(II)yrinate a,c-diamide biosynthesis I (early cobalt insertion);siroheme biosynthesis: 2, 2
- betalamic acid biosynthesis: 2, 1
- guaiacylglycerol-beta-guaiacyl ether degradation: 2, 1
- methyl tert-butyl ether degradation: 2, 2
- 2-methylisoborneol biosynthesis: 2, 2
- p-xylene degradation to p-toluate: 2, 2
- thymine degradation: 2, 3
- formaldehyde oxidation III (mycothiol-dependent): 2, 2
- 2,4,6-trinitrophenol and 2,4-dinitrophenol degradation: 2, 1
- trans-4-hydroxy-L-proline degradation II: 2, 2
- 1,4-dihydroxy-6-naphthoate biosynthesis II;1,4-dihydroxy-6-naphthoate biosynthesis I: 2, 2
- formaldehyde assimilation I (serine pathway): 2, 1
- guadinomine B biosynthesis: 2, 2
- putrescine degradation II: 2, 7
- arsenate detoxification I (glutaredoxin): 2, 1
- ADP-L-glycero-beta-D-manno-heptose biosynthesis: 2, 1
- bisucaberin biosynthesis;desferrioxamine E biosynthesis;desferrioxamine B biosynthesis: 2, 3
- 3-chlorotoluene degradation II: 2, 2
- pentalenolactone biosynthesis: 2, 4
- polymyxin resistance: 2, 1
- UDP-N-acetylmuramoyl-pentapeptide biosynthesis II (lysine-containing): 2, 2
- hopanoid biosynthesis (bacteria);diploterol and cycloartenol biosynthesis: 2, 1
- m-xylene degradation to m-toluate: 2, 2
- ergothioneine biosynthesis I (bacteria): 2, 2
- gallate degradation III (anaerobic): 2, 2
- 3-dimethylallyl-4-hydroxybenzoate biosynthesis: 2, 1
- desferrioxamine E biosynthesis: 2, 1
- 4,4'-diapolycopenedioate biosynthesis: 2, 2
- mono-trans, poly-cis decaprenyl phosphate biosynthesis: 2, 3
- factor 420 polyglutamylation: 2, 1
- cinnamate and 3-hydroxycinnamate degradation to 2-oxopent-4-enoate: 2, 6
- cholesterol degradation to androstenedione II (cholesterol dehydrogenase);cholesterol degradation to androstenedione I (cholesterol oxidase): 2, 3
- 2-oxopentenoate degradation: 2, 4
- putrescine degradation III: 2, 11
- creatinine degradation II: 2, 2
- gentisate degradation I;5-nitroanthranilate degradation: 2, 3
- urate conversion to allantoin I;urate conversion to allantoin III;urate conversion to allantoin II: 2, 2
- formaldehyde oxidation II (glutathione-dependent): 2, 1
- L-rhamnose degradation I: 2, 2
- methylglyoxal degradation VI: 2, 2
- itaconate degradation: 2, 2
- L-lysine biosynthesis II: 2, 2
- Butanoate metabolism: 2, 3
- Pentose and glucuronate interconversions: 2, 2
- D-Arginine and D-ornithine metabolism: 2, 1
- Arginine and proline metabolism: 2, 1
- Carotenoid biosynthesis: 2, 2
- Amino sugar and nucleotide sugar metabolism: 2, 2
- L-histidine degradation VI: 2, 0
- propane degradation II: 1, 1
- fucose degradation;lactate biosynthesis (archaea): 1, 1
- trehalose degradation I (low osmolarity): 1, 3
- glycerol degradation V: 1, 2
- mandelate degradation I: 1, 1
- N6-L-threonylcarbamoyladenosine37-modified tRNA biosynthesis: 1, 1
- crotonyl-CoA/ethylmalonyl-CoA/hydroxybutyryl-CoA cycle (engineered): 1, 2
- norspermidine biosynthesis: 1, 1
- streptomycin biosynthesis: 1, 2
- (S,S)-butanediol degradation;(S,S)-butanediol biosynthesis: 1, 1
- 4-aminobutanoate degradation IV;GABA shunt;4-aminobutanoate degradation I;L-glutamate degradation IV: 1, 2
- L-arginine degradation XII;L-arginine degradation IX (arginine:pyruvate transaminase pathway);L-arginine degradation VIII (arginine oxidase pathway);L-arginine degradation X (arginine monooxygenase pathway): 1, 1
- (-)-dehydrodiconiferyl alcohol degradation: 1, 1
- 4-hydroxy-2(1H)-quinolone biosynthesis;2-heptyl-3-hydroxy-4(1H)-quinolone biosynthesis;aurachin A, B, C and D biosynthesis;aurachin RE biosynthesis;anthranilate degradation II (aerobic);anthranilate degradation III (anaerobic): 1, 1
- CMP-N-acetylneuraminate biosynthesis I (eukaryotes);CMP-N-acetylneuraminate biosynthesis II (bacteria): 1, 1
- L-asparagine biosynthesis III (tRNA-dependent): 1, 4
- coumarins biosynthesis (engineered);suberin monomers biosynthesis;caffeoylglucarate biosynthesis: 1, 1
- L-histidine degradation II: 1, 1
- S-methyl-5'-thioadenosine degradation III: 1, 1
- mixed acid fermentation: 1, 1
- nicotine degradation I (pyridine pathway);S-methyl-5-thio-alpha-D-ribose 1-phosphate degradation: 1, 1
- molybdenum cofactor biosynthesis;thiazole biosynthesis I (facultative anaerobic bacteria);thiazole biosynthesis II (aerobic bacteria);L-alanine biosynthesis III: 1, 1
- 2-amino-3-carboxymuconate semialdehyde degradation to 2-oxopentenoate;2-amino-3-carboxymuconate semialdehyde degradation to glutaryl-CoA;2-nitrobenzoate degradation I: 1, 1
- 4-amino-2-methyl-5-diphosphomethylpyrimidine biosynthesis (yeast);pyridoxal 5'-phosphate salvage II (plants): 1, 5
- p-cymene degradation to p-cumate: 1, 3
- gamma-hexachlorocyclohexane degradation: 1, 1
- glyoxylate assimilation;3-hydroxypropanoate cycle;3-hydroxypropanoate/4-hydroxybutanate cycle;gluconeogenesis II (Methanobacterium thermoautotrophicum);C4 photosynthetic carbon assimilation cycle, PEPCK type;C4 photosynthetic carbon assimilation cycle, NAD-ME type;C4 photosynthetic carbon assimilation cycle, NADP-ME type;cyanate degradation;CO2 fixation into oxaloacetate (anaplerotic): 1, 2
- D-arabinose degradation I: 1, 1
- xylose degradation IV;ethylene glycol biosynthesis (engineered);xylose degradation III: 1, 1
- neurosporene biosynthesis;trans-lycopene biosynthesis I (bacteria);trans-lycopene biosynthesis II (plants): 1, 2
- cholesterol degradation to androstenedione II (cholesterol dehydrogenase): 1, 2
- bisphenol A degradation;4-ethylphenol degradation (anaerobic): 1, 1
- 2-chloroacrylate degradation I: 1, 5
- protein N-glycosylation (eukaryotic, high mannose): 1, 1
- anthranilate degradation II (aerobic): 1, 3
- trimethylamine degradation: 1, 2
- dTDP-beta-L-digitoxose biosynthesis;dTDP-D-forosamine biosynthesis;dTDP-D-olivose, dTDP-D-oliose and dTDP-D-mycarose biosynthesis;dTDP-L-olivose biosynthesis: 1, 1
- ethylmalonyl-CoA pathway: 1, 1
- homocysteine and cysteine interconversion;L-methionine biosynthesis II;L-methionine biosynthesis I: 1, 1
- cholesterol degradation to androstenedione II (cholesterol dehydrogenase);cholesterol degradation to androstenedione I (cholesterol oxidase);sitosterol degradation to androstenedione: 1, 1
- type I lipoteichoic acid biosynthesis (S. aureus): 1, 3
- thiosulfate disproportionation IV (rhodanese): 1, 2
- 4-hydroxymandelate degradation: 1, 1
- dTDP-L-mycarose biosynthesis: 1, 2
- GDP-6-deoxy-D-manno-heptose biosynthesis;GDP-6-deoxy-D-altro-heptose biosynthesis: 1, 1
- L-lyxonate degradation: 1, 1
- trans-3-hydroxy-L-proline degradation: 1, 1
- 6-methylpretetramide biosynthesis: 1, 1
- salicin biosynthesis;salicortin biosynthesis;toluene degradation to benzoate: 1, 1
- spermidine biosynthesis II: 1, 1
- arsenate detoxification III (mycothiol): 1, 2
- L-galactose degradation: 1, 1
- norspermidine biosynthesis;rhizobactin 1021 biosynthesis: 1, 1
- ferrichrome A biosynthesis;L-leucine degradation I: 1, 1
- bisphenol A degradation;4-methylphenol degradation to protocatechuate;4-chlorobenzoate degradation;4-hydroxymandelate degradation: 1, 2
- L-cysteine degradation III: 1, 2
- ergothioneine biosynthesis II (fungi);ergothioneine biosynthesis I (bacteria): 1, 1
- gallate degradation II: 1, 1
- 4-nitrophenol degradation II: 1, 1
- nucleoside and nucleotide degradation (archaea);pyrimidine ribonucleosides degradation: 1, 1
- 3-hydroxypropanoate cycle;ethylmalonyl-CoA pathway;formaldehyde assimilation I (serine pathway): 1, 1
- 3-hydroxypropanoate cycle: 1, 1
- 3-hydroxypropanoate/4-hydroxybutanate cycle;crotonyl-CoA/ethylmalonyl-CoA/hydroxybutyryl-CoA cycle (engineered);L-glutamate degradation IV: 1, 1
- pyruvate fermentation to propanoate II (acrylate pathway): 1, 3
- glutaminyl-tRNAgln biosynthesis via transamidation: 1, 4
- formaldehyde oxidation I;heterolactic fermentation;pentose phosphate pathway (oxidative branch) I;NAD/NADP-NADH/NADPH cytosolic interconversion (yeast);superpathway of glycolysis and Entner-Doudoroff: 1, 2
- L-ascorbate biosynthesis III: 1, 1
- alginate biosynthesis II (bacterial);alginate biosynthesis I (algal): 1, 1
- 4-hydroxyacetophenone degradation: 1, 1
- indole-3-acetate biosynthesis II;indole-3-acetate biosynthesis I: 1, 1
- L-ascorbate biosynthesis I (L-galactose pathway): 1, 1
- indole-3-acetate biosynthesis III (bacteria): 1, 1
- poly(3-O-beta-D-glucopyranosyl-N-acetylgalactosamine 1-phosphate) wall teichoic acid biosynthesis;poly(ribitol phosphate) wall teichoic acid biosynthesis I (B. subtilis);poly(ribitol phosphate) wall teichoic acid biosynthesis II (S. aureus);poly(glycerol phosphate) wall teichoic acid biosynthesis;beta-D-galactosaminyl-(1rarr3)-N-acetyl-alpha-D-galactosamine biosynthesis;Escherichia coli serotype O86 O-antigen biosynthesis;enterobacterial common antigen biosynthesis: 1, 1
- acetan biosynthesis;xanthan biosynthesis: 1, 1
- L-lysine degradation V;L-lysine degradation X;L-lysine degradation IV: 1, 2
- methyl parathion degradation: 1, 1
- pentachlorophenol degradation: 1, 1
- Bifidobacterium shunt: 1, 1
- L-valine biosynthesis;pyruvate fermentation to isobutanol (engineered): 1, 2
- 1,4-dihydroxy-2-naphthoate biosynthesis;salicylate biosynthesis I;2,3-dihydroxybenzoate biosynthesis: 1, 1
- L-lysine degradation II (L-pipecolate pathway);L-lysine biosynthesis IV;L-lysine degradation V;L-lysine biosynthesis V;L-lysine degradation XI (mammalian): 1, 2
- L-gulonate degradation: 1, 1
- acetoin degradation: 1, 1
- salicin biosynthesis;salicortin biosynthesis;benzoate biosynthesis III (CoA-dependent, non-beta-oxidative);benzoate biosynthesis II (CoA-independent, non-beta-oxidative);toluene degradation to benzoate;mandelate degradation I: 1, 1
- beta myrcene degradation;geraniol and nerol degradation: 1, 1
- flavonoid biosynthesis;6-gingerol analog biosynthesis (engineered);phenylpropanoid biosynthesis;coumarins biosynthesis (engineered);4-hydroxybenzoate biosynthesis I (eukaryotes);naringenin biosynthesis (engineered);4-coumarate degradation (anaerobic);umbelliferone biosynthesis;4-hydroxybenzoate biosynthesis V;phaselate biosynthesis;xanthohumol biosynthesis: 1, 1
- L-glutamate degradation V (via hydroxyglutarate);4-aminobutanoate degradation V;succinate fermentation to butanoate;acetyl-CoA fermentation to butanoate II;gallate degradation III (anaerobic);L-lysine fermentation to acetate and butanoate;pyruvate fermentation to butanoate;pyruvate fermentation to butanol I: 1, 3
- L-lysine degradation X;L-lysine degradation IV: 1, 1
- L-glucose degradation;D-galactonate degradation: 1, 1
- L-lysine fermentation to acetate and butanoate: 1, 1
- 3,8-divinyl-chlorophyllide a biosynthesis I (aerobic, light-dependent);3,8-divinyl-chlorophyllide a biosynthesis III (aerobic, light independent);3,8-divinyl-chlorophyllide a biosynthesis II (anaerobic): 1, 2
- factor 430 biosynthesis: 1, 1
- L-ascorbate biosynthesis II (L-gulose pathway): 1, 1
- L-arabinose degradation IV;xylose degradation IV: 1, 3
- indole-3-acetate biosynthesis II;indolmycin biosynthesis;indole-3-acetate biosynthesis I: 1, 2
- 4-nitrotoluene degradation II;androstenedione degradation: 1, 2
- glycine biosynthesis III: 1, 1
- putrescine degradation V: 1, 1
- glyoxylate assimilation;3-hydroxypropanoate cycle;3-hydroxypropanoate/4-hydroxybutanate cycle;propanoyl-CoA degradation II;beta-alanine biosynthesis II: 1, 2
- 4-toluenecarboxylate degradation: 1, 1
- type I lipoteichoic acid biosynthesis (S. aureus);CDP-diacylglycerol biosynthesis II;CDP-diacylglycerol biosynthesis III;CDP-diacylglycerol biosynthesis I: 1, 1
- L-carnitine degradation III: 1, 1
- ribitol degradation: 1, 1
- acetan biosynthesis: 1, 1
- 3,6-anhydro-alpha-L-galactopyranose degradation;4-deoxy-L-threo-hex-4-enopyranuronate degradation: 1, 1
- 3-hydroxyquinaldate biosynthesis: 1, 1
- pseudouridine degradation: 1, 1
- nicotine degradation IV: 1, 2
- 4-nitrobenzoate degradation: 1, 1
- nitrate reduction VI (assimilatory);nitrate reduction II (assimilatory): 1, 1
- glutathione degradation (DUG pathway - yeast): 1, 1
- vanillin and vanillate degradation I;vanillin and vanillate degradation II: 1, 1
- glucose degradation (oxidative): 1, 3
- methanofuran biosynthesis: 1, 1
- enterobactin biosynthesis;vibriobactin biosynthesis: 1, 1
- methylglyoxal degradation I: 1, 1
- urea degradation I;cyanurate degradation: 1, 1
- ergothioneine biosynthesis I (bacteria);homoglutathione biosynthesis;glutathione biosynthesis: 1, 1
- glycocholate metabolism (bacteria): 1, 1
- propane degradation I: 1, 1
- cis-zeatin biosynthesis: 1, 1
- L-rhamnose degradation III: 1, 3
- 4-methylphenol degradation to protocatechuate;4-hydroxymandelate degradation: 1, 1
- neurosporene biosynthesis;trans-lycopene biosynthesis II (plants): 1, 2
- GDP-D-glycero-alpha-D-manno-heptose biosynthesis;ADP-L-glycero-beta-D-manno-heptose biosynthesis: 1, 1
- sorbitol biosynthesis I: 1, 1
- trehalose degradation III: 1, 1
- D-galactose detoxification;stachyose degradation: 1, 1
- mannitol biosynthesis;mannitol cycle: 1, 1
- indole-3-acetate degradation;anthranilate degradation I (aerobic);2-nitrobenzoate degradation II: 1, 1
- urea degradation I: 1, 1
- 3-sulfopropanediol degradation: 1, 1
- L-glutamine degradation II;L-glutamate biosynthesis I: 1, 3
- methylglyoxal degradation VII: 1, 2
- heterolactic fermentation;triethylamine degradation;2'-deoxy-alpha-D-ribose 1-phosphate degradation;superpathway of fermentation (Chlamydomonas reinhardtii);2-oxopentenoate degradation;pyruvate fermentation to ethanol III;mixed acid fermentation;acetylene degradation;pyruvate fermentation to ethanol I;L-threonine degradation IV;2-aminoethylphosphonate degradation I;ethanol degradation I: 1, 2
- butanol and isobutanol biosynthesis (engineered): 1, 1
- aerobactin biosynthesis: 1, 4
- nucleoside and nucleotide degradation (archaea);pyrimidine ribonucleosides salvage I: 1, 1
- betacyanin biosynthesis;lincomycin biosynthesis;(S)-reticuline biosynthesis II;(S)-reticuline biosynthesis I: 1, 1
- salicylate degradation I: 1, 3
- beta-alanine biosynthesis II: 1, 16
- pyrimidine ribonucleosides salvage I: 1, 1
- nicotine degradation III (VPP pathway);nicotine degradation II (pyrrolidine pathway);nicotinate degradation I;nicotinate degradation II: 1, 1
- myo-inositol biosynthesis: 1, 3
- gluconeogenesis II (Methanobacterium thermoautotrophicum);L-glutamate degradation VII (to butanoate);purine nucleobases degradation II (anaerobic);reductive TCA cycle II;incomplete reductive TCA cycle;reductive TCA cycle I;Entner-Doudoroff pathway II (non-phosphorylative);isopropanol biosynthesis (engineered);pyruvate fermentation to hexanol (engineered);pyruvate fermentation to acetone;pyruvate fermentation to acetate I;pyruvate fermentation to butanoate;pyruvate fermentation to butanol I;pyruvate fermentation to ethanol III;reductive monocarboxylic acid cycle;pyruvate fermentation to acetate VII;pyruvate fermentation to acetate VI;pyruvate fermentation to acetate III: 1, 4
- L-alanine biosynthesis I: 1, 2
- L-ornithine degradation II (Stickland reaction): 1, 1
- 4-hydroxybenzoate biosynthesis IV;4-hydroxymandelate degradation: 1, 4
- photorespiration: 1, 1
- type I lipoteichoic acid biosynthesis (S. aureus);cardiolipin biosynthesis II;cardiolipin biosynthesis III;phosphatidylglycerol biosynthesis I (plastidic);phosphatidylglycerol biosynthesis II (non-plastidic);cardiolipin biosynthesis I: 1, 2
- CMP-N-acetylneuraminate biosynthesis II (bacteria): 1, 1
- creatinine degradation I: 1, 2
- phosphatidylethanolamine biosynthesis I: 1, 1
- NAD salvage pathway II: 1, 1
- indole-3-acetate biosynthesis II;indole-3-acetate biosynthesis IV (bacteria);indole-3-acetate biosynthesis III (bacteria): 1, 2
- L-arginine degradation X (arginine monooxygenase pathway): 1, 2
- beta-carotene biosynthesis: 1, 1
- 2,3-dihydroxybenzoate degradation;4-amino-3-hydroxybenzoate degradation;catechol degradation to 2-oxopent-4-enoate II;protocatechuate degradation III (para-cleavage pathway);3-chlorocatechol degradation III (meta pathway);orthanilate degradation: 1, 1
- L-phenylalanine degradation I (aerobic): 1, 1
- ubiquinol-8 biosynthesis (prokaryotic): 1, 2
- (Kdo)2-lipid A biosynthesis I;superpathway of (Kdo)2-lipid A biosynthesis: 1, 1
- butachlor degradation;1,2-dichloroethane degradation: 1, 6
- beta-carotene biosynthesis;okenone biosynthesis: 1, 1
- acrylonitrile degradation I: 1, 2
- D-fructuronate degradation: 1, 1
- D-galactarate degradation II;D-galactarate degradation I: 1, 4
- ubiquinol-8 biosynthesis (prokaryotic);ubiquinol-8 biosynthesis (eukaryotic): 1, 3
- coenzyme M biosynthesis I: 1, 1
- (4R)-carveol and (4R)-dihydrocarveol degradation: 1, 1
- (4S)-carveol and (4S)-dihydrocarveol degradation: 1, 1
- reductive acetyl coenzyme A pathway II (autotrophic methanogens);hydrogen production VI;carbon tetrachloride degradation II;methanogenesis from acetate;reductive acetyl coenzyme A pathway I (homoacetogenic bacteria): 1, 5
- CDP-diacylglycerol biosynthesis II;CDP-diacylglycerol biosynthesis III: 1, 4
- 1,4-dihydroxy-6-naphthoate biosynthesis I: 1, 2
- L-glutamate degradation V (via hydroxyglutarate);pyruvate fermentation to acetate III;acetate formation from acetyl-CoA II: 1, 2
- gallate degradation II;gallate degradation I;methylgallate degradation;protocatechuate degradation I (meta-cleavage pathway): 1, 1
- L-glutamate degradation II: 1, 1
- glycine betaine degradation I;creatinine degradation I;creatinine degradation II: 1, 2
- L-ornithine biosynthesis I: 1, 2
- allantoin degradation to glyoxylate III;allantoin degradation to glyoxylate I: 1, 2
- catechol degradation to 2-oxopent-4-enoate II;catechol degradation to 2-oxopent-4-enoate I: 1, 1
- D-sorbitol degradation I: 1, 3
- beta-alanine degradation II;beta-alanine biosynthesis II: 1, 1
- glyoxylate assimilation;crotonyl-CoA/ethylmalonyl-CoA/hydroxybutyryl-CoA cycle (engineered);methylaspartate cycle;ethylmalonyl-CoA pathway: 1, 1
- L-glutamate degradation V (via hydroxyglutarate);4-aminobutanoate degradation V;succinate fermentation to butanoate;acetyl-CoA fermentation to butanoate II;gallate degradation III (anaerobic): 1, 1
- ethylmalonyl-CoA pathway;formaldehyde assimilation I (serine pathway): 1, 2
- 2,3-dihydroxybenzoate biosynthesis: 1, 1
- maltose degradation: 1, 1
- guanosine nucleotides degradation II;guanine and guanosine salvage II: 1, 1
- ethylmalonyl-CoA pathway;(R)- and (S)-3-hydroxybutanoate biosynthesis (engineered);polyhydroxybutanoate biosynthesis;acetyl-CoA fermentation to butanoate II: 1, 2
- type I lipoteichoic acid biosynthesis (S. aureus);phosphatidate metabolism, as a signaling molecule: 1, 1
- trans-cinnamoyl-CoA biosynthesis: 1, 1
- xylose degradation IV;xylose degradation III: 1, 1
- sulfolactate degradation III;(R)-cysteate degradation;coenzyme M biosynthesis II: 1, 2
- 2-amino-3-carboxymuconate semialdehyde degradation to 2-oxopentenoate;2-aminophenol degradation;2-nitrobenzoate degradation I;2,3-dihydroxybenzoate degradation;4-amino-3-hydroxybenzoate degradation;catechol degradation to 2-oxopent-4-enoate II;protocatechuate degradation III (para-cleavage pathway);3-chlorocatechol degradation III (meta pathway);orthanilate degradation: 1, 2
- type IV lipoteichoic acid biosynthesis (S. pneumoniae);alpha-diglucosyldiacylglycerol biosynthesis: 1, 1
- trehalose degradation IV: 1, 2
- 2,3-dihydroxybenzoate degradation;4-amino-3-hydroxybenzoate degradation;catechol degradation to 2-oxopent-4-enoate II;protocatechuate degradation III (para-cleavage pathway): 1, 3
- CDP-4-dehydro-3,6-dideoxy-D-glucose biosynthesis: 1, 1
- 2-amino-3-carboxymuconate semialdehyde degradation to 2-oxopentenoate;2-aminophenol degradation;2-amino-3-carboxymuconate semialdehyde degradation to glutaryl-CoA;2-nitrobenzoate degradation I: 1, 3
- 2,4-dichlorophenoxyacetate  degradation: 1, 1
- crotonate fermentation (to acetate and cyclohexane carboxylate);benzoate fermentation (to acetate and cyclohexane carboxylate);cyclohexane-1-carboxylate degradation (anaerobic): 1, 1
- sulfolactate degradation I: 1, 4
- 3,8-divinyl-chlorophyllide a biosynthesis I (aerobic, light-dependent): 1, 4
- L-arginine degradation IX (arginine:pyruvate transaminase pathway): 1, 1
- L-arginine biosynthesis III (via N-acetyl-L-citrulline): 1, 2
- crotonate fermentation (to acetate and cyclohexane carboxylate);benzoate fermentation (to acetate and cyclohexane carboxylate);benzoyl-CoA degradation III (anaerobic): 1, 1
- urate conversion to allantoin II: 1, 1
- 4-aminobutanoate degradation IV;L-glutamate degradation IV: 1, 1
- methylphosphonate degradation II;methylphosphonate degradation I: 1, 2
- Purine metabolism: 1, 1
- Cysteine and methionine metabolism: 1, 2
- Phenylalanine metabolism: 1, 2
- spermine and spermidine degradation II;putrescine degradation IV: 1, 0
- carbon tetrachloride degradation II: 1, 0
- dTDP-beta-L-digitoxose biosynthesis;dTDP-D-forosamine biosynthesis;dTDP-D-olivose, dTDP-D-oliose and dTDP-D-mycarose biosynthesis;dTDP-L-olivose biosynthesis;dTDP-L-megosamine biosynthesis;dTDP-beta-L-4-epi-vancosamine biosynthesis: 1, 0
- L-ascorbate degradation III;L-ascorbate degradation II (bacterial, aerobic);L-ascorbate degradation V: 1, 0
- reactive oxygen species degradation;ethylene biosynthesis III (microbes): 1, 0
- choline degradation IV;glycine betaine biosynthesis III (plants): 1, 0
- pyruvate fermentation to (S)-acetoin;pyruvate fermentation to (R)-acetoin I: 1, 0
- D-serine degradation;L-tryptophan degradation II (via pyruvate);purine nucleobases degradation II (anaerobic);L-cysteine degradation II;glycine betaine degradation I;L-serine degradation: 1, 0
- nicotine degradation I (pyridine pathway): 1, 0
- geraniol and geranial biosynthesis;geraniol and nerol degradation: 1, 0
- uracil degradation III;cyanate degradation: 1, 0
- NAD biosynthesis from 2-amino-3-carboxymuconate semialdehyde: 1, 0
- L-lysine biosynthesis III: 1, 0
- L-tryptophan degradation XI (mammalian, via kynurenine): 1, 0
- galactitol degradation: 1, 0
- mannitol degradation II: 1, 0
- ethylene biosynthesis III (microbes): 1, 0
- mannitol cycle;D-sorbitol degradation I: 1, 0
- cinnamate and 3-hydroxycinnamate degradation to 2-oxopent-4-enoate;3-phenylpropanoate and 3-(3-hydroxyphenyl)propanoate degradation to 2-oxopent-4-enoate: 1, 0

Biomass reaction S. coelicolor biomass objective function - with 75.7 GAM estimate: 0.00266 Coenzyme A + 0.00274 Nicotinamide adenine dinucleotide phosphate - reduced + 0.002744 Nicotinamide adenine dinucleotide phosphate + 71.6244 H2O + 0.003062 Nicotinamide adenine dinucleotide - reduced + 0.003066 Nicotinamide adenine dinucleotide + 0.60978 L-Alanine + 0.012379 Ammonium + 0.25085 L-Glutamate + 0.18343 L-Asparagine + 0.18599 L-Aspartate + 75.8105 ATP + 0.1418 L-Glutamine + 0.00258 Menaquinol 9 + 0.087643 Trehalose + 0.166453 UDPgalactose + 0.10035 GTP + 0.005085 S-Adenosyl-L-methionine + 0.022527 Putrescine + 0.55317 Glycine + 0.37332 L-Proline + 0.019494 1,5-Diaminopentane + 0.10195 L-Arginine + 0.002592 Flavin adenine dinucleotide oxidized + 0.004431 5-Methyltetrahydrofolate + 0.004581 5,6,7,8-Tetrahydrofolate + 0.21339 L-Serine + 0.26691 L-Threonine + 0.03275 L-Tryptophan + 0.17554 UTP + 0.083227 UDP-N-acetyl-D-glucosamine + 0.002198 Undecaprenyl diphosphate + 0.001286 Adenosylcobalamin + 0.008287 Pyridoxal 5'-phosphate + 0.008349 Biotin + 0.000674 Cu2+ + 0.001282 bis-molybdopterin guanine dinucleotide + 0.011698 [2Fe-2S] iron-sulfur cluster + 0.12059 L-Methionine + 0.08069 L-Cysteine + 2.4e-05 Co2+ + 0.006388 Fe2+ + 0.003306 Protoheme + 0.007428 Fe3+ + 0.005849 [4Fe-4S] iron-sulfur cluster + 0.005397 Riboflavin + 0.002427 Heme O + 0.002387 Heme A + 0.13226 CTP + 0.010787 lipoate (protein bound) + 7e-06 Molybdate + 0.00235 molybdopterin guanine dinucleotide + 0.00446 5,10-Methylenetetrahydrofolate + 0.004185 mycothiol (reduced) + 0.002236 Siroheme + 0.00481 Thiamine diphosphate + 0.06539 L-Tyrosine + 0.004126 Sulfate + 0.07991 L-Histidine + 0.24831 L-Isoleucine + 0.13981 L-Leucine + 0.0708 L-Lysine + 0.13521 L-Phenylalanine + 0.22152 L-Valine + 0.016297 dATP + 0.042326 dCTP + 0.016297 dGTP + 0.042326 dTTP + 0.000213 cardiolipin (isotetratetradecanoyl, iso-C14:0) + 0.00061 cardiolipin (isotetrapentadecanoyl, iso-C15:0) + 0.001055 cardiolipin (ante-isotetrapentadecanoyl, ante-iso-C15:0) + 0.001238 cardiolipin (isotetrahexadecanoyl, iso-C16:0) + 0.000451 cardiolipin (isotetraheptadecanoyl, iso-C17:0) + 0.00097 cardiolipin (ante-isotetraheptadecanoyl, ante-iso-C17:0) + 9.8e-05 cardiolipin (tetratetradecanoyl, n-C14:0) + 6.1e-05 cardiolipin (tetrapentadecanoyl, n-C15:0) + 0.000287 cardiolipin (tetrahexadec-9-enoyl, n-C16:1) + 0.001116 cardiolipin (tetrahexadecanoyl, n-C16:0) + 0.000764 phosphatidylethanolamine (diisotetradecanoyl, iso-C14:0) + 0.002184 phosphatidylethanolamine (diisopentadecanoyl, iso-C15:0) + 0.003778 phosphatidylethanolamine (diante-isopentadecanoyl, ante-iso-C15:0) + 0.004433 phosphatidylethanolamine (diisohexadecanoyl, iso-C16:0) + 0.001616 phosphatidylethanolamine (diisoheptadecanoyl, iso-C17:0) + 0.003472 phosphatidylethanolamine (diante-isoheptadecanoyl, ante-iso-C17:0) + 0.000349 phosphatidylethanolamine (ditetradecanoyl, n-C14:0) + 0.000218 phosphatidylethanolamine (dipentadecanoyl, n-C15:0) + 0.001026 phosphatidylethanolamine (dihexadec-9enoyl, n-C16:1) + 0.003997 phosphatidylethanolamine (dihexadecanoyl, n-C16:0) + 5.9e-05 phosphatidylinositol (diisotetradecanoyl, iso-C14:0) + 0.000169 phosphatidylinositol (diisopentadecanoyl, iso-C15:0) + 0.000293 phosphatidylinositol (diante-isopentadecanoyl, ante-iso-C15:0) + 0.000344 phosphatidylinositol (diisohexadecanoyl, iso-C16:0) + 0.000125 phosphatidylinositol (diisoheptadecanoyl, iso-C17:0) + 0.000269 phosphatidylinositol (diante-isoheptadecanoyl, ante-iso-C17:0) + 2.7e-05 phosphatidylinositol (ditetradecanoyl, n-C14:0) + 1.7e-05 phosphatidylinositol (dipentadecanoyl, n-C15:0) + 8e-05 phosphatidylinositol (dihexadec-9enoyl, n-C16:1) + 0.00031 phosphatidylinositol (dihexadecanoyl, n-C16:0) + 0.000149 1,2-diisotetradecanoyl-sn-glycerol 3-phosphate + 0.000425 1,2-diisopentadecanoyl-sn-glycerol 3-phosphate + 0.000735 1,2-diante-isopentadecanoyl-sn-glycerol 3-phosphate + 0.000863 1,2-diisohexadecanoyl-sn-glycerol 3-phosphate + 0.000314 1,2-diisoheptadecanoyl-sn-glycerol 3-phosphate + 0.000676 1,2-diante-isoheptadecanoyl-sn-glycerol 3-phosphate + 6.8e-05 1,2-ditetradecanoyl-sn-glycerol 3-phosphate + 4.2e-05 1,2-dipentadecanoyl-sn-glycerol 3-phosphate + 0.0002 1,2-dihexadec-9-enoyl-sn-glycerol 3-phosphate + 0.000778 1,2-dihexadecanoyl-sn-glycerol 3-phosphate + 0.000796 Triacylglycerol (triisotetradecanoyl, iso-C14:0) + 0.002273 Triacylglycerol (triisopentadecanoyl, iso-C15:0) + 0.003933 Triacylglycerol (triante-isopentadecanoyl, ante-iso-C15:0) + 0.004614 Triacylglycerol (triisohexadecanoyl, iso-C16:0) + 0.001682 Triacylglycerol (triisoheptadecanoyl, iso-C17:0) + 0.003614 Triacylglycerol (triante-isoheptadecanoyl, ante-iso-C17:0) + 0.000364 Triacylglycerol (tritetradecanoyl, n-C14:0) + 0.000227 Triacylglycerol (tripentadecanoyl, n-C15:0) + 0.001068 Triacylglycerol (trihexadec-9-enoyl, n-C16:1) + 0.00416 Triacylglycerol (trihexadecanoyl, n-C16:0) + 0.030136 two disacharide linked murein units, tetrapeptide corsslinked tetrapeptide (A2pm->D-ala) (middle of chain) + 0.02984 two linked disacharide tetrapeptide murein units (uncrosslinked, middle of chain) + 0.003536 glycerol teichoic acid (n=25), unlinked, unsubstituted + 0.003536 glycerol teichoic acid (n=25), unlinked, D-ala substituted + 0.003536 glycerol teichoic acid (n=25), unlinked, glucose substituted + 0.154187 Glycogen + 0.004309 10-Formyltetrahydrofolate + 0.013699 Spermidine + 0.009842 Spermine + 0.004952 Calcium + 0.004952 Chloride + 0.000658 Mn2+ + 0.008253 magnesium + 0.000307 nickel + 0.18569 potassium + 0.000324 Zinc => 76.5855 H+ + 0.635847 Diphosphate + 75.7 ADP + 75.7 Phosphate + 0.24968 UDP